De Novo Triacylglycerol Biosynthesis TG(16:0/15:0/20:1(11Z)) (SMP0017643, PW018518)

Organism: Homo sapiens
Category: Metabolite Pathway / Metabolic

Description:
A triglyceride (TG, triacylglycerol, TAG, or triacylglyceride) is an ester derived from glycerol and three fatty acids. Triglycerides are the main constituents of body fat in humans and other animals, as well as vegetable fat. They are also present in the blood to enable the bidirectional transference of adipose fat and blood glucose from the liver, and are a major component of human skin oils. (Wikipedia) De novo biosynthesis of triglycerides is also known as the phosphatidic acid pathway, and it is mainly associated with the liver and adipose tissue. All membrane-localized enzymes are coloured dark green in the image. First, dihydroxyacetone phosphate (or glycerone phosphate) from glycolysis is used by the cytosolic enzyme glycerol-3-phosphate dehydrogenase [NAD(+)] to synthesize sn-glycerol 3-phosphate. Second, the mitochondrial outer membrane enzyme glycerol-3-phosphate acyltransferase esterifies an acyl-group to the sn-1 position of sn-glycerol 3-phosphate to form 1-acyl-sn-glycerol 3-phosphate (lysophosphatidic acid or LPA). The next three steps are localized to the endoplasmic reticulum membrane. The enzyme 1-acyl-sn-glycerol-3-phosphate acyltransferase converts LPA into phosphatidic acid (1,2-diacyl-sn-glycerol 3-phosphate) by esterifying an acyl-group to the sn-2 position of the glycerol backbone. Next, magnesium-dependent phosphatidate phosphatase catalyzes the conversion of phosphatidic acid into diacylglycerol. Last, the enzyme diacylglycerol O-acyltransferase synthesizes triacylglycerol from diacylglycerol and a fatty acyl-CoA.

Reactions:
1. NADH + Dihydroxyacetone phosphate + Hydrogen Ion => NAD + Glycerol 3-phosphate; catalyst: Glycerol-3-phosphate dehydrogenase [NAD(+)], cytoplasmic (GPD1)
2. Palmityl-CoA + Glycerol 3-phosphate => Coenzyme A + LPA(16:0/0:0); catalyst: Glycerol-3-phosphate acyltransferase 1, mitochondrial (GPAM)
3. Pentadecanoyl-CoA + LPA(16:0/0:0) => Coenzyme A + PA(16:0/15:0); catalyst: 1-acyl-sn-glycerol-3-phosphate acyltransferase alpha (AGPAT1)
4. PA(16:0/15:0) + Water => DG(16:0/15:0/0:0) + Phosphate; catalyst: Phosphatidate phosphatase LPIN1 (LPIN1)
5. DG(16:0/15:0/0:0) + Gondoyl-CoA => Coenzyme A + TG(16:0/15:0/20:1(11Z)); catalyst: Diacylglycerol O-acyltransferase 1 (DGAT1)

Linked pathways:
Glycolysis via Dihydroxyacetone phosphate

Proteins:
Glycerol-3-phosphate acyltransferase 1, mitochondrial (GPAM, Q9HCL2); Glycerol-3-phosphate dehydrogenase [NAD(+)], cytoplasmic (GPD1, P21695); 1-acyl-sn-glycerol-3-phosphate acyltransferase alpha (AGPAT1, Q99943); Diacylglycerol O-acyltransferase 1 (DGAT1, O75907); Phosphatidate phosphatase LPIN1 (LPIN1, Q14693)

Metabolites:
Coenzyme A; DG(16:0/15:0/0:0); Dihydroxyacetone phosphate; Glycerol 3-phosphate; Gondoyl-CoA; Hydrogen Ion; LPA(16:0/0:0); NAD; NADH; PA(16:0/15:0); Palmityl-CoA; Pentadecanoyl-CoA; Phosphate; TG(16:0/15:0/20:1(11Z)); Water

References:
PMID 18238778, PMID 21873652, PMID 16214399, PMID 8944226, PMID 24549054, PMID 7772607, PMID 14702039, PMID 17974005